One subsystem of Gut microbiome atlas model msp_0075, a genome-scale metabolic model of Lachnospiraceae bacterium GAM79 / [Clostridium] sp. CAG:91 & sp. 2789STDY5834873 (metagenomic species pangenome msp_0075): 3 reactions.
The model file names no subsystems; reactions are grouped by the subsystem or pathway that their identifiers have in BiGG, VMH, KEGG or MetaCyc, so a group may be only a fragment of its pathway.

1. Cephalosporin-C acetylhdrolase, EC 3.1.1.41
   H2O + Cephalosporin C → Acetate + H+ + Deacetylcephalosporin C  (cytosol)

2. cephalosporin C:oxygen oxidoreductase (deaminating), EC 1.4.3.3
   H2O + O2 + Cephalosporin C → NH3 + H2O2 + 7-(5-Carboxyl-5-oxopentanyl)aminocephalosporinate  (cytosol)

3. Penicillin hydrolase, EC 3.5.2.6
   H2O + Penam → H+ + Penicilloic acid  (cytosol)

Subsystem: Penicillin and cephalosporin biosynthesis